Pyruvate metabolism in Achromobacter xylosoxidans
Subsystem of Achromobacter xylosoxidans GCA_014353695.1 (cristalzucsd/Achromobacter_xylosoxidans), a genome-scale metabolic model of Achromobacter xylosoxidans. It holds 9 reactions and 12 genes.
The model file names no subsystems; reactions are grouped by the subsystem or pathway that their identifiers have in BiGG, VMH, KEGG or MetaCyc, so a group may be only a fragment of its pathway.

reaction | equation | compartment | EC | gene rule | PMID
Acetyl-CoA synthetase | Acetate + ATP + CoA -> Acetyl-CoA + Diphosphate + AMP | cytoplasm | 6.2.1.1 | G_MBD0867151__46__1 or G_MBD0872817__46__1 or G_MBD0872747__46__1 | -
Acetaldehyde dehydrogenase (acetylating) | NAD+ + CoA + Acetaldehyde <-> H+ + Acetyl-CoA + NADH | cytoplasm | 1.2.1.10 | G_MBD0869825__46__1 | -
Phosphotransacetylase | Acetyl-CoA + Phosphate <-> Acetyl phosphate + CoA | cytoplasm | 2.3.1.8 | G_MBD0872041__46__1 or G_MBD0872694__46__1 or G_MBD0871780__46__1 or G_MBD0872041__46__1 or G_MBD0872694__46__1 or G_MBD0871780__46__1 | -
Acetate kinase | Acetate + ATP <-> Acetyl phosphate + ADP | cytoplasm | 2.7.2.15, 2.7.2.1 | G_MBD0870025__46__1 or G_MBD0870025__46__1 | -
Pyruvate synthase | 2 Flavodoxin semi oxidized + Pyruvate + CoA <-> 2 Flavodoxin reduced + H+ + Acetyl-CoA + CO2 | cytoplasm | - | - | -
Alcohol dehydrogenase (ethanol) | NAD+ + Ethanol <-> H+ + NADH + Acetaldehyde | cytoplasm | 1.1.1.71, 1.1.1.1 | G_MBD0869825__46__1 or G_MBD0869937__46__1 or G_MBD0868404__46__1 | -
Oxaloacetate decarboxylase | H+ + Oxaloacetate -> Pyruvate + CO2 | cytoplasm | 4.1.1.3, 1.1.1.38, 1.1.1.40 | G_MBD0872497__46__1 | -
Pyruvate formate lyase | Pyruvate + CoA -> Acetyl-CoA + Formate | cytoplasm | 2.3.1.54 | - | -
Formate-hydrogen lyase | H+ + Formate -> Hydrogen + CO2 | cytoplasm | - | G_MBD0867029__46__1 | - Closed in the default model.

Genes: G_MBD0869825__46__1, G_MBD0867151__46__1, G_MBD0872817__46__1, G_MBD0872747__46__1, G_MBD0872041__46__1, G_MBD0872694__46__1, G_MBD0871780__46__1, G_MBD0870025__46__1, G_MBD0869937__46__1, G_MBD0868404__46__1, G_MBD0867029__46__1, G_MBD0872497__46__1